iJL208 with inactive CHTNDAe (jclachance/iJL208): tRNA Charging
Organism: an organism or community that the file does not name
22 reactions and 26 genes.

1. Alanyl-tRNA synthetase (ALATRS), EC 6.1.1.7
   L-Alanine + ATP + tRNA(Ala) => L-Alanyl-tRNA(Ala) + AMP + Diphosphate  (cytosol)
   Genes: alaS

2. Arginyl-tRNA synthetase (ARGTRS), EC 6.1.1.19
   L-Arginine + ATP + tRNA(Arg) => AMP + L-Arginyl-tRNA(Arg) + Diphosphate  (cytosol)
   Genes: argS

3. aspartyl-tRNA(Asn) amidotransferase (ASNTRAT), EC 6.3.5.6
   L-Aspartyl-tRNA(Asn) + ATP + L-Glutamine + H2O => ADP + L-Asparaginyl-tRNA(Asn) + L-Glutamate + H+ + Phosphate  (cytosol)
   Genes: Mfl161 and gatA Closed in the default model.

4. Glutamyl-tRNA synthetase (GLUTRS), EC 6.1.1, 6.1.1.17, 6.1.1.24
   ATP + L-Glutamate + tRNA (Glu) => AMP + L-Glutamyl-tRNA(Glu) + Diphosphate  (cytosol)
   Genes: gltX

5. Asparaginyl-tRNA synthetase (ASNTRS), EC 6.1.1.22
   L-Asparagine + ATP + tRNA(Asn) => AMP + L-Asparaginyl-tRNA(Asn) + Diphosphate  (cytosol)
   Genes: Mfl480

6. Aspartyl-tRNA synthetase (ASPTRS), EC 6.1.1.12, 6.1.1.23
   L-Aspartate + ATP + tRNA(Asp) => AMP + L-Aspartyl-tRNA(Asp) + Diphosphate  (cytosol)
   Genes: aspS

7. Cysteinyl-tRNA synthetase (CYSTRS), EC 6.1.1.15, 6.1.1.16
   ATP + L-Cysteine + tRNA(Cys) => AMP + L-Cysteinyl-tRNA(Cys) + Diphosphate  (cytosol)
   Genes: cysS

8. glutamyl-tRNA(Gln) amidotransferase (GLNTRAT), EC 6.3.5.7
   ATP + L-Glutamine + L-Glutamyl-tRNA(Gln) + H2O => ADP + L-Glutaminyl-tRNA(Gln) + L-Glutamate + H+ + Phosphate  (cytosol)
   Genes: Mfl161 and gatA and gatB

9. Glycyl-tRNA synthetase (GLYTRS), EC 6.1.1.14
   ATP + Glycine + tRNA(Gly) => AMP + Glycyl-tRNA(Gly) + Diphosphate  (cytosol)
   Genes: Mfl268

10. Histidyl-tRNA synthetase (HISTRS), EC 6.1.1.21
   ATP + L-Histidine + tRNA(His) => AMP + L-Histidyl-tRNA(His) + Diphosphate  (cytosol)
   Genes: hisS

11. Isoleucyl-tRNA synthetase (ILETRS), EC 6.1.1.5
   ATP + L-Isoleucine + tRNA(Ile) => AMP + L-Isoleucyl-tRNA(Ile) + Diphosphate  (cytosol)
   Genes: ileS

12. Leucyl-tRNA synthetase (LEUTRS), EC 6.1.1.4
   ATP + L-Leucine + tRNA(Leu) => AMP + L-Leucyl-tRNA(Leu) + Diphosphate  (cytosol)
   Genes: leuS

13. Lysyl-tRNA synthetase (LYSTRS), EC 6.1.1.6
   ATP + L-Lysine + tRNA(Lys) => AMP + L-Lysine-tRNA (Lys) + Diphosphate  (cytosol)
   Genes: Mfl673 or lysS

14. Methionyl-tRNA synthetase (METTRS), EC 6.1.1.10
   ATP + L-Methionine + tRNA(Met) => AMP + L-Methionyl-tRNA (Met) + Diphosphate  (cytosol)
   Genes: Mfl036

15. Methionyl-tRNA formyltransferase (FMETTRS), EC 2.1.2.9
   10-Formyltetrahydrofolate + L-Methionyl-tRNA (Met) => N-Formylmethionyl-tRNA + H+ + 5,6,7,8-Tetrahydrofolate  (cytosol)
   Genes: fmt

16. Phenylalanyl-tRNA synthetase (PHETRS), EC 6.1.1.20
   ATP + L-Phenylalanine + tRNA(Phe) => AMP + L-Phenylalanyl-tRNA(Phe) + Diphosphate  (cytosol)
   Genes: (pheT and Mfl589) and pheS

17. Prolyl-tRNA synthetase (PROTRS), EC 6.1.1.15
   ATP + L-Proline + tRNA(Pro) => AMP + Diphosphate + L-Prolyl-tRNA(Pro)  (cytosol)
   Genes: proS

18. Seryl-tRNA synthetase (SERTRS), EC 6.1.1.11
   ATP + L-Serine + tRNA(Ser) => AMP + Diphosphate + L-Seryl-tRNA(Ser)  (cytosol)
   Genes: serS

19. Threonyl-tRNA synthetase (THRTRS), EC 6.1.1.3
   ATP + L-Threonine + tRNA(Thr) => AMP + Diphosphate + L-Threonyl-tRNA(Thr)  (cytosol)
   Genes: Mfl177

20. Tryptophanyl-tRNA synthetase (TRPTRS), EC 6.1.1.2
   ATP + tRNA(Trp) + L-Tryptophan => AMP + Diphosphate + L-Tryptophanyl-tRNA(Trp)  (cytosol)
   Genes: trpS

21. tyrosyl-tRNA synthetase (TYRTRS), EC 6.1.1.1
   ATP + tRNA(Tyr) + L-Tyrosine => AMP + Diphosphate + L-Tyrosyl-tRNA(Tyr)  (cytosol)
   Genes: tyrS

22. Valyl-tRNA synthetase (VALTRS), EC 6.1.1.9
   ATP + tRNA(Val) + L-Valine => AMP + Diphosphate + L-Valyl-tRNA(Val)  (cytosol)
   Genes: valS